One carbon pool by folate in Clostridium chauvoei
Subsystem of 46867.0 (lanl/friendlyNets), a genome-scale metabolic model of Clostridium chauvoei. It holds 10 reactions and 8 genes.
The model file names no subsystems; reactions are grouped by the subsystem or pathway that their identifiers have in BiGG, VMH, KEGG or MetaCyc, so a group may be only a fragment of its pathway.

reaction | equation | compartment | EC | gene rule | PMID
rxn00910_c0: 5-methyltetrahydrofolate:NADP+ oxidoreductase | 5-Methyltetrahydrofolate + NADP <-> 5-10-Methylenetetrahydrofolate + NADPH + H+ | cytosol | 1.5.1.20 | metF [WP_079481535.1] | -
rxn00907_c0: 5,10-methylenetetrahydrofolate:NADP+ oxidoreductase | NADP + 5-10-Methylenetetrahydrofolate <-> 5-10-Methenyltetrahydrofolate + NADPH | cytosol | 1.5.1.5 | BTM20_RS08030 [WP_021875803.1] | -
rxn01211_c0: 5,10-Methenyltetrahydrofolate 5-hydrolase(decyclizing) | H2O + 5-10-Methenyltetrahydrofolate <-> H+ + 10-Formyltetrahydrofolate | cytosol | 3.5.4.9 | BTM20_RS08030 [WP_021875803.1] | -
rxn01654_c0: 5-Formiminotetrahydrofolate ammonia-lyase (cyclizing) | NH3 + 5-10-Methenyltetrahydrofolate -> 5-Formiminotetrahydrofolate + 2 H+ | cytosol | 4.3.1.4 | BTM20_RS08260 [WP_021875848.1] | -
rxn03005_c0: rxn03005 | N-Formyl-GAR + 2 H+ + Tetrahydrofolate <-> GAR + H2O + 5-10-Methenyltetrahydrofolate | cytosol | 2.1.2.2 | purN [WP_079481269.1] | -
rxn01652_c0: S-Aminomethyldihydrolipoylprotein:(6S)-tetrahydrofolate aminomethyltransferase (ammonia-forming) | H2O + 5-10-Methenyltetrahydrofolate <-> H+ + 5-Formyltetrahydrofolate | cytosol | 2.1.2.10 | BTM20_RS08775 [WP_079481442.1] | -
rxn01653_c0: 5-Formyltetrahydrofolate cyclo-ligase (ADP-forming) | 5-Formyltetrahydrofolate + ATP -> ADP + Phosphate + 5-10-Methenyltetrahydrofolate | cytosol | 6.3.3.2 | WP_242944826.1 | -
rxn00690_c0: Formate:tetrahydrofolate ligase (ADP-forming) | ATP + Formate + Tetrahydrofolate -> ADP + Phosphate + 10-Formyltetrahydrofolate | cytosol | 6.3.4.3 | BTM20_RS00830 [WP_021876785.1] | -
rxn00686_c0: 5,6,7,8-Tetrahydrofolate:NADP+ oxidoreductase | NADP + Tetrahydrofolate <-> NADPH + H+ + Dihydrofolate | cytosol | 1.5.1.3 | BTM20_RS13015 [WP_021876811.1] | -
rxn01602_c0: Dihydrofolate:NADP+ oxidoreductase | Dihydrofolate + NADP <-> Folate + NADPH + H+ | cytosol | 1.5.1.3 | BTM20_RS13015 [WP_021876811.1] | -

Genes: metF, BTM20_RS08030, BTM20_RS08260, WP_242944826.1, BTM20_RS00830, purN, BTM20_RS08775, BTM20_RS13015